One subsystem of Path2Models BMID000000140993, a genome-scale metabolic model of Planctomyces brasiliensis (strain ATCC 49424 / DSM 5305 / JCM 21570 / NBRC 103401 / IFAM 1448): 2 reactions and 3 genes.
The model assigns no subsystems; reactions are grouped by the KEGG pathway of their KEGG reaction, so a group may be only a fragment of its pathway. Arrows are two-way because the pipeline did not curate directions.

- 2-oxoglutarate + L-tyrosine zwitterion <-> 3-(4-hydroxyphenyl)pyruvate + L-glutamate in the intracellular. L-tyrosine:2-oxoglutarate aminotransferase (EC 2.6.1.1, 2.6.1.5, 2.6.1.57, 2.6.1.9), encoded by Plabr_3956 or Plabr_0866 or MetaCyc_GH5Q_4519_MONOMER.
- H(+) + H2O + dioxygen + L-tyrosine zwitterion <-> H(+) + NH4(+) + 3-(4-hydroxyphenyl)pyruvate + hydrogen peroxide in the intracellular. L-Tyrosine:oxygen oxidoreductase (deaminating) (EC 1.4.3.2), encoded by Plabr_0866 or Plabr_3956.

Genes: Plabr_3956, Plabr_0866, MetaCyc_GH5Q_4519_MONOMER

Subsystem: Isoquinoline alkaloid biosynthesis